bin_019 (David-Lee86/min-com-choc): NAD salvage pathway III (to nicotinamide riboside)
Organism: an organism or community that the file does not name
3 reactions and 3 genes.

reaction | equation | compartment | EC | gene rule | PMID
RXN-5822: NADP phosphatase | NADP+ + H2O => NAD+ + phosphate | cytosol | - | - | -
NADPYROPHOSPHAT-RXN: NAD+ phosphohydrolase | NAD+ + H2O => AMP + β-nicotinamide D-ribonucleotide + 2 H+ | cytosol | - | bin_019_contig24_6742_7323_+ | -
RXN-5841: 5'-nucleotidase | β-nicotinamide D-ribonucleotide + H2O => 1-(β-D ribofuranosyl)nicotinamide + phosphate | cytosol | - | (bin_019_contig16_68906_69607_+) or (bin_019_contig1_171292_172044_+) | -

Genes: bin_019_contig16_68906_69607_+, bin_019_contig1_171292_172044_+, bin_019_contig24_6742_7323_+